No description (dengxiao01/model_contorl), a genome-scale metabolic model of Candida albicans SC5314: subsystems with one or two reactions
The model file names no subsystems; reactions are grouped by the subsystem or pathway that their identifiers have in BiGG, VMH, KEGG or MetaCyc, so a group may be only a fragment of its pathway.

1. mnxr100354, EC 4.2.1.130
   H(+) + (R)-lactate <-> methylglyoxal + H2O  (generic compartment 1)
   Genes: GLX3;CAALFM_C302610CA;CaO19.251;CaO19.7882;orf19.251;orf19.7882
2. mnxr145409, EC 1.1.1.21, 1.1.1.283, 1.2.1.49
   H(+) + methylglyoxal + NADPH <-> NADP(+) + (S)-lactaldehyde  (generic compartment 1)
   Genes: GRP2;GRE22;CAALFM_C502860CA;CaO19.11785;CaO19.4309
Subsystem: Methylglyoxal Metabolism

1. mnxr100410, EC 3.1.4.2, 3.1.4.46
   H(+) + sn-glycerol 3-phosphate + choline <-> sn-glycerol 3-phosphocholine + H2O  (generic compartment 1)
   Genes: GDE1;CAALFM_C504510WA
Subsystem: Glycerophospholipid metabolism

1. mnxr100658, EC 2.5.1.61, 4.3.1.8
   hydroxymethylbilane + 4 NH4(+) <-> 4 porphobilinogen + H2O  (generic compartment 1)
   Genes: HEM3;CAALFM_C210360CA;Ca38F10.02;CaO19.1742;CaO19.9309
Subsystem: Cofactor and Prosthetic Group Biosynthesis

1. mnxr101439, EC 1.1.1.27, 1.1.1.299, 1.1.1.37, 1.1.1.82
   NADH + H(+) + oxaloacetate <-> (S)-malate + NAD(+)  (generic compartment 1)
   Genes: MDH1;MDH2;CAALFM_CR00540CA;CaO19.7481
Subsystem: Citric Acid Cycle

1. mnxr102221, EC 2.3.1.35
   N-acetyl-L-glutamate + L-ornithine <-> L-glutamate + N(2)-acetyl-L-ornithine  (generic compartment 1)
   Genes: ECM42;ECM40;CAALFM_C702150CA;CaJ7.0250;CaO19.13853;CaO19.6500
Subsystem: Amino acid metabolism: Proline and Arginine metabolism

1. mnxr102547, EC 5.4.2.1, 5.4.2.11, 5.4.2.12
   (2R)-2-phosphoglycerate <-> (2R)-3-phosphoglycerate  (generic compartment 1)
   Genes: GPM1;CAALFM_C203270WA;CaO19.8522;CaO19.903
Subsystem: Glycolysis/Gluconeogenesis/Entner-Doudoroff pathway

1. mnxr103156, EC 5.3.1.24
   1-(2-carboxyphenylamino)-1-deoxy-D-ribulose 5-phosphate <-> N-(5-phospho-beta-D-ribosyl)anthranilate  (generic compartment 1)
   Genes: TRP1;CAALFM_C100120CA;CaO19.13515;CaO19.6096
2. mnxr103226, EC 2.5.1.19
   3-phosphoshikimate + phosphoenolpyruvate <-> 5-O-(1-carboxyvinyl)-3-phosphoshikimate + phosphate  (generic compartment 1)
   Genes: ARO1;CAALFM_C400890WA;CaO19.12175;CaO19.4704
Subsystem: Phenylalanine, tyrosine and tryptophan biosynthesis

1. mnxr106402, EC 4.2.1.93
   NADH + H(+) + ADP + phosphate <-> (6S)-NADHX + ATP  (generic compartment 1)
   Genes: CAALFM_C602030CA;CaO19.11002;CaO19.3508
2. mnxr113637, EC 5.1.99.-, 5.1.99.6
   (6S)-NADHX <-> (6R)-NADHX  (generic compartment 1)
   Genes: CAALFM_C102220CA;CaO19.11163;CaO19.3679
Subsystem: NADH repair

1. mnxr108735, EC 4.1.1.21, 5.4.99.18
   5-amino-1-(5-phospho-beta-D-ribosyl)imidazole + CO2 <-> H(+) + 5-amino-1-(5-phospho-D-ribosyl)imidazole-4-carboxylate  (generic compartment 1)
   Genes: ADE2;CAALFM_C304520CA;CaO19.13327;CaO19.5906
Subsystem: IMP Biosynthesis

1. mnxr113638, EC 5.1.99.-, 5.1.99.6
   (6S)-NADPHX <-> (6R)-NADPHX  (generic compartment 1)
   Genes: CAALFM_C102220CA;CaO19.11163;CaO19.3679
Subsystem: NADPH repair (prokaryotes)

1. mnxr113645, EC 4.2.1.93
   H(+) + ADP + NADPH + phosphate <-> (6S)-NADPHX + ATP  (generic compartment 1)
   Genes: CAALFM_C602030CA;CaO19.11002;CaO19.3508
Subsystem: NADPH repair (eukaryotes)

1. mnxr116282, EC 3.1.3.84
   ADP-ribose + phosphate <-> 2 H(+) + ADP-D-ribose 1''-phosphate + H2O  (generic compartment 1)
   Genes: POA1;CAALFM_C501200WA;CaO19.1950;CaO19.9506
Subsystem: tRNA splicing I

1. mnxr124067, EC 3.2.1.28
   beta-D-glucose + alpha-D-glucose <-> alpha,alpha-trehalose + H2O  (generic compartment 1)
   Genes: ATC1;ATH1;CAALFM_C106940CA;CaO19.13595;CaO19.6214
Subsystem: chitin biosynthesis

1. mnxr126089, EC 3.1.3.77
   5-methylsulfanyl-2,3-dioxopentyl phosphate + H2O <-> 1,2-dihydroxy-5-(methylsulfanyl)pent-1-en-3-one + phosphate  (generic compartment 1)
   Genes: UTR4;CAALFM_C201860CA;CaO19.1495;CaO19.9072
2. mnxr95227, EC 1.13.11.54
   2 H(+) + 4-methylsulfanyl-2-oxobutanoate + formate <-> 1,2-dihydroxy-5-(methylsulfanyl)pent-1-en-3-one + O2  (generic compartment 1)
   Genes: ADI1;CAALFM_C111100WA;CaO19.2306;CaO19.9842
Subsystem: Methionine and cysteine metabolism

1. mnxr144996, EC 2.6.1.16
   alpha-D-glucosamine 6-phosphate + L-glutamate <-> beta-D-fructose 6-phosphate + L-glutamine  (generic compartment 1)
   Genes: GFA1;CAALFM_C302280CA;CaO19.1618
Subsystem: Cell Envelope Biosynthesis

1. mnxr145193, EC 2.7.1.1, 2.7.1.2, 2.7.1.8
   alpha-D-glucosamine 6-phosphate + ADP <-> beta-D-glucosamine + ATP  (generic compartment 1)
   Genes: HXK1;NAG5;CAALFM_C604580WA;CaO19.2154;CaO19.9701
Subsystem: Aminosugar metabolism

1. mnxr145285, EC 3.1.3.1, 3.1.3.2, 3.6.1.1, 3.6.2.1
   diphosphate + H2O <-> H(+) + 2 phosphate  (generic compartment 1)
   Genes: IPP1;CAALFM_C208810CA;CaO19.11072;CaO19.3590
Subsystem: Oxidative Phosphorylation

1. mnxr145451, EC 5.4.99.7
   (S)-2,3-epoxysqualene <-> lanosterol  (generic compartment 1)
   Genes: ERG7;CAALFM_C202460WA;CaO19.1570
2. mnxr146376, EC 2.1.1.41
   (S)-S-adenosyl-L-methionine + zymosterol <-> S-adenosyl-L-homocysteine + H(+) + fecosterol  (generic compartment 1)
   Genes: ERG6;CAALFM_C302150CA;CaO19.1631;CaO19.9199
Subsystem: Sterol Metabolism

1. mnxr145603, EC 2.1.1.14
   tetrahydropteroyltri-L-glutamate + L-methionine <-> L-homocysteine + 5-methyltetrahydropteroyltri-L-glutamate  (generic compartment 1)
   Genes: MET6;CAALFM_CR01620CA;CaO19.10083;CaO19.2551
2. mnxr190611, EC 3.3.1.1
   S-adenosyl-L-homocysteine + H2O <-> adenosine + L-homocysteine  (generic compartment 1)
   Genes: SAH1;CAALFM_C504270CA;CaO19.11392;CaO19.3911
Subsystem: Methionine Metabolism

1. mnxr146354, EC 5.3.1.6, 5.3.1.9
   D-ribulose 5-phosphate <-> aldehydo-D-ribose 5-phosphate  (generic compartment 1)
   Genes: RKI1;CAALFM_C301480CA;CaO19.1701;CaO19.9268
Subsystem: Calvin-Benson-Bassham cycle

1. mnxr147767, EC 1.1.3.37
   H(+) + dehydro-D-arabinono-1,4-lactone + H2O2 <-> O2 + D-arabinono-1,4-lactone  (generic compartment 1)
   Genes: ALO1;ALO;CAALFM_CR09790WA;CaO19.7551
Subsystem: Arabinose Metabolism

1. mnxr152166, EC 2.7.7.23, 2.7.7.64, 2.7.7.9
   UTP + alpha-D-glucose 1-phosphate + H(+) <-> UDP-alpha-D-glucose + diphosphate  (generic compartment 1)
   Genes: UGP1;CAALFM_CR04660CA;CaO19.1738;CaO19.9305
Subsystem: Pentose and glucuronate interconversions

1. mnxr152313, EC 2.4.1.173
   UDP + a sterol 3-beta-D-glucoside <-> UDP-alpha-D-glucose + a sterol  (generic compartment 1)
   Genes: ATG26;UGT51;UGT51C;UGT51C1;CAALFM_CR02160WA;CaO19.10147;CaO19.2616
Subsystem: solasodine glycosylation

1. mnxr153054, EC 2.3.1.193, 2.7.1.1, 2.7.1.2, 2.7.11.24, 3.1.3.1, 3.1.3.2, 3.1.3.29, 3.4.21.53, 3.6.1.-, 3.6.1.15, 3.6.1.3, 3.6.1.5, 3.6.1.8, 3.6.2.1, 3.6.3.1, 3.6.3.10, 3.6.3.11, 3.6.3.12, 3.6.3.14, 3.6.3.15, 3.6.3.16, 3.6.3.17, 3.6.3.18, 3.6.3.19, 3.6.3.2, 3.6.3.20, 3.6.3.21, 3.6.3.22, 3.6.3.23, 3.6.3.24, 3.6.3.25, 3.6.3.26, 3.6.3.27, 3.6.3.28, 3.6.3.29, 3.6.3.3, 3.6.3.30, 3.6.3.31, 3.6.3.32, 3.6.3.33, 3.6.3.34, 3.6.3.35, 3.6.3.36, 3.6.3.37, 3.6.3.38, 3.6.3.39, 3.6.3.4, 3.6.3.40, 3.6.3.41, 3.6.3.42, 3.6.3.43, 3.6.3.44, 3.6.3.46, 3.6.3.47, 3.6.3.48, 3.6.3.49, 3.6.3.5, 3.6.3.50, 3.6.3.51, 3.6.3.52, 3.6.3.53, 3.6.3.54, 3.6.3.55, 3.6.3.6, 3.6.3.7, 3.6.3.8, 3.6.3.9, 3.6.4.1, 3.6.4.10, 3.6.4.11, 3.6.4.12, 3.6.4.13, 3.6.4.2, 3.6.4.3, 3.6.4.4, 3.6.4.5, 3.6.4.6, 3.6.4.7, 3.6.4.8, 3.6.4.9, 5.6.1.1, 5.6.1.7, 5.6.1.8, 7.1.2.1, 7.1.2.2, 7.6.2.1, 7.6.2.2
   H(+) + ADP + phosphate <-> ATP + H2O  (generic compartment 1)
   Genes: CHL1;CAALFM_C201240CA;CaO19.2000;CaO19.9551 or DBP10;CAALFM_C305160CA;CaO19.13412;CaO19.5991 or DBP2;CAALFM_CR02530WA;CaO19.171;CaO19.7804 or DBP3;CAALFM_C110030WA;CaO19.12334;CaO19.4870 or DBP4;HCA4;CAALFM_C402830CA;CaO19.10227;CaO19.2712 or DBP5;CAALFM_C301860CA;CaO19.1661;CaO19.9230 or DBP6;CAALFM_CR07750CA;CaO19.11188;CaO19.3704 or DBP7;CAALFM_C701200CA;CaJ7.0136;CaO19.6902 or DBP8;CAALFM_CR05630WA;CaO19.13973;CaO19.6652 or DBP9;CAALFM_C601890CA;Ca20C1.02;CaO19.10896;CaO19.3393 or DED1;CAALFM_C306100CA;CaO19.7392 or DHH1;CAALFM_C107070CA;CaO19.13577;CaO19.6197 or DRS1;CAALFM_CR10550WA;CaO19.7635 or CEF3;TEF3;CAALFM_C501580CA;CaO19.11629;CaO19.4152 or FAL1;CAALFM_C105640CA;CaO19.10024;CaO19.2488 or HAS1;CAALFM_C504750CA;CaO19.11444;CaO19.3962 or TIF1;TIF;TIF41;CAALFM_C101350CA;CaO19.10834;CaO19.3324 or INO80;CAALFM_CR04720CA;CaO19.1734;CaO19.9302 or MAK5;CAALFM_C205090WA;CaO19.11024;CaO19.3540 or MPH1;CAALFM_C406190CA;CaO19.10436;CaO19.2919 or MRH4;CAALFM_C602380WA;CaO19.10985;CaO19.3481 or MSS116;CAALFM_C108810CA;CaO19.12201;CaO19.4739 or PIF1;CAALFM_CR07360WA;CaO19.13552;CaO19.6133 or PRP28;CAALFM_C111300CA;CaO19.672;CaO19.8289 or PRP5;CAALFM_C306720WA;CaO19.14123;CaO19.6831 or CHR1;ROK1;CAALFM_C112600CA;CaO19.11240;CaO19.3756 or RRP3;CAALFM_CR09740WA;CaO19.7546 or RVB1;CAALFM_C406800WA;CaO19.10641;CaO19.3129 or RVB2;CAALFM_C701810WA;CaJ7.0208;CaO19.13892;CaO19.6539 or SPB4;SPB41;SPB42;CAALFM_C501600CA;CaO19.11631;CaO19.13677;CaO19.4154;CaO19.6298 or SUV3;CAALFM_C204350CA;CaO19.11994;CaO19.4519 or SWR1;CAALFM_C207560WA;CaO19.1871;CaO19.9427
Subsystem: Biomass and maintenance functions

1. mnxr153057, EC 2.4.2.17
   5-phospho-alpha-D-ribose 1-diphosphate + ATP <-> diphosphate + 1-(5-phospho-beta-D-ribosyl)-ATP  (generic compartment 1)
   Genes: HIS1;CAALFM_C505320CA;CaO19.11509;CaO19.4026
Subsystem: Histidine metabolism

1. mnxr153138, EC 1.13.11.1
   2 H(+) + cis,cis-muconate <-> catechol + O2  (generic compartment 1)
   Genes: HQD2;CAALFM_C402230CA;CaO19.12036;CaO19.4567
Subsystem: Benzoate degradation

1. mnxr153519, EC 4.1.2.13, 4.1.2.40
   beta-D-fructose 1,6-bisphosphate <-> D-glyceraldehyde 3-phosphate + dihydroxyacetone phosphate  (generic compartment 1)
   Genes: FBA1;CAALFM_C401750CA;CaO19.12088;CaO19.4618
Subsystem: Methane metabolism

1. mnxr167503c1c2
   a 1,2-diacyl-sn-glycero-3-phospho-(1D-myo-inositol) [generic compartment 1] <-> a 1,2-diacyl-sn-glycero-3-phospho-(1D-myo-inositol) [generic compartment 2]
   Genes: SFH5;CAALFM_C110270CA;CaO19.12362;CaO19.4897
Subsystem: Transport

1. mnxr188117, EC 2.1.2.1
   (6R)-5,10-methylene-5,6,7,8-tetrahydrofolate + glycine + H2O <-> (6S)-5,6,7,8-tetrahydrofolate + L-serine  (generic compartment 1)
   Genes: SHM2;CAALFM_C603760CA;CaO19.13173;CaO19.5750
Subsystem: Glycine and Serine Metabolism

1. mnxr188820, EC 2.7.7.4
   adenosine 5'-phosphosulfate + diphosphate <-> H(+) + ATP + sulfate  (generic compartment 1)
   Genes: MET3;CAALFM_C113870WA;CaO19.12492;CaO19.5025
Subsystem: Nucleotides

1. mnxr190109, EC 2.7.1.59
   N-acetyl-D-glucosamine + ATP <-> N-acetyl-alpha-D-glucosamine 6-phosphate + H(+) + ADP  (generic compartment 1)
   Genes: HXK1;NAG5;CAALFM_C604580WA;CaO19.2154;CaO19.9701
Subsystem: Murein Recycling

1. mnxr190549, EC 2.3.1.226, 2.3.1.31, 2.3.3.10, 2.3.3.13, 3.1.2.1, 3.1.2.17, 3.1.2.2, 3.1.2.20, 3.1.2.23
   acetyl-CoA + H2O <-> H(+) + acetate + CoA  (generic compartment 1)
   Genes: ACH1;CAALFM_C502000CA;CaO19.10681;CaO19.3171
2. mnxr190571, EC 6.2.1.1, 6.2.1.17
   acetyl-CoA + diphosphate + AMP <-> acetate + ATP + CoA  (generic compartment 1)
   Genes: ACS2;CAALFM_C104290CA;CaO19.1064;CaO19.8666
Subsystem: Pyruvate metabolism

1. mnxr190650, EC 2.3.1.37
   succinyl-CoA + H(+) + glycine <-> CO2 + 5-aminolevulinate + CoA  (generic compartment 1)
   Genes: HEM1;CAALFM_CR02000CA;Ca49C4.15;CaO19.2601
Subsystem: Glycine, serine and threonine metabolism

1. mnxr190736, EC 3.1.3.7, 3.1.3.97
   adenosine 3',5'-bisphosphate + H2O <-> AMP + phosphate  (generic compartment 1)
   Genes: HAL21;MET222;CAALFM_C600970CA;CaO19.7746;CaO19.99 or HAL22;MET221;CAALFM_C601030WA;CaO19.105;CaO19.7752
2. mnxr96993, EC 1.13.11.20
   3-sulfino-L-alanine + H(+) <-> O2 + L-cysteine  (generic compartment 1)
   Genes: CDG1;CAALFM_CR09180WA;CaO19.7314
Subsystem: Cysteine Metabolism

1. mnxr191196, EC 1.15.1.1
   2 superoxide + 2 H(+) <-> H2O2 + O2  (generic compartment 1)
   Genes: SOD4;PGA2;SOD32;CAALFM_C200660CA;CaO19.2062;CaO19.9609 or SOD5;PGA3;SOD31;CAALFM_C200680CA;CaO19.2060;CaO19.9607 or SOD6;PGA9;SOD33;CAALFM_C200240CA;CaO19.2108;CaO19.9656
2. mnxr96455, EC 1.11.1.21, 1.11.1.6, 1.14.18.1
   2 H2O2 <-> O2 + 2 H2O  (generic compartment 1)
   Genes: CAT1;CTA1;CAALFM_C106810WA;CaO19.13609;CaO19.6229
Subsystem: ROS Detoxification

1. mnxr192570, EC 2.7.1.158
   1D-myo-inositol 1,3,4,5,6-pentakisphosphate + ATP <-> 1D-myo-inositol hexakisphosphate + H(+) + ADP  (generic compartment 1)
   Genes: IPK1;CAALFM_C403330WA;CaO19.1439;CaO19.9013
2. mnxr195410, EC 5.5.1.4
   D-glucose 6-phosphate <-> 1D-myo-inositol 3-phosphate  (generic compartment 1)
   Genes: INO1;CAALFM_CR10100CA;CaO19.7585
Subsystem: Inositol phosphate metabolism

1. mnxr94866, EC 1.1.1.102
   H(+) + 3-oxosphinganine + NADPH <-> NADP(+) + sphinganine  (generic compartment 1)
   Genes: KSR1;TSC10;CAALFM_CR07380CA;CaO19.13550;CaO19.6131
Subsystem: Sphingolipid metabolism

1. mnxr99874c1c2
   sn-glycerol 3-phosphocholine [generic compartment 1] <-> sn-glycerol 3-phosphocholine [generic compartment 2]
   Genes: GIT3;CAALFM_C500880CA or GIT4;CAALFM_C500870CA
2. mnxr99888c1c2
   sn-glycero-3-phospho-1D-myo-inositol [generic compartment 1] <-> sn-glycero-3-phospho-1D-myo-inositol [generic compartment 2]
   Genes: GIT1;GIT99;CAALFM_C206590CA;orf19.34
Subsystem: Transport, extracellular